A KEGG organism pathway
Organism: Burkholderia sp. PAMC 28687 (Prokaryotes > Bacteria > Betaproteobacteria > Burkholderia)
Projected from a reference pathway through KEGG orthologs, so not all of it need apply to this organism.

Reaction sequence 1:
1) Acetyl-CoA + Oxaloacetate <=> Citrate. Citrate + CoA <=> Acetyl-CoA + H2O + Oxaloacetate (R00351, EC 2.3.3.1, 2.3.3.5). Catalysed by citrate synthase: AX768_19890, gltA (AX768_22915); 2-methylcitrate synthase: AX768_22865, AX768_24230.
2) Citrate <=> Isocitrate. Citrate <=> cis-Aconitate + H2O (R01325, EC 4.2.1.3). Catalysed by aconitate hydratase A / 2-methylisocitrate dehydratase: acnA (AX768_22850), AX768_30450. Then: Isocitrate <=> cis-Aconitate + H2O (R01900, EC 4.2.1.3). Catalysed by aconitate hydratase A / 2-methylisocitrate dehydratase: acnA, AX768_30450. Alternatively: Citrate <=> Isocitrate (R01324, EC 4.2.1.3). Catalysed by aconitate hydratase A / 2-methylisocitrate dehydratase: acnA, AX768_30450.
3) Isocitrate => 2-Oxoglutarate. Isocitrate + NADP+ <=> Oxalosuccinate + NADPH + H+ (R01899, EC 1.1.1.42). Catalysed by isocitrate dehydrogenase: AX768_02890, AX768_22230. Then: Oxalosuccinate <=> 2-Oxoglutarate + CO2 (R00268, EC 1.1.1.42). Catalysed by isocitrate dehydrogenase: AX768_02890, AX768_22230. Alternatively: Isocitrate + NADP+ <=> 2-Oxoglutarate + CO2 + NADPH + H+ (R00267, EC 1.1.1.42). Catalysed by isocitrate dehydrogenase: AX768_02890, AX768_22230. Alternatively: Isocitrate + NAD+ <=> 2-Oxoglutarate + CO2 + NADH + H+ (R00709, EC 1.1.1.41). Catalysed by isocitrate dehydrogenase (NAD+): AX768_20620.
4) 2-Oxoglutarate + Enzyme N6-(lipoyl)lysine => [Dihydrolipoyllysine-residue succinyltransferase] S-succinyldihydrolipoyllysine. 2-Oxoglutarate + Thiamin diphosphate <=> 3-Carboxy-1-hydroxypropyl-ThPP + CO2 (R00621, EC 1.2.4.2). Catalysed by 2-oxoglutarate dehydrogenase E1 component: sucA (AX768_08780). Then: 3-Carboxy-1-hydroxypropyl-ThPP + Enzyme N6-(lipoyl)lysine <=> [Dihydrolipoyllysine-residue succinyltransferase] S-succinyldihydrolipoyllysine + Thiamin diphosphate (R03316, EC 1.2.4.2). Catalysed by 2-oxoglutarate dehydrogenase E1 component: sucA. Alternatively: 2-Oxoglutarate + Enzyme N6-(lipoyl)lysine <=> [Dihydrolipoyllysine-residue succinyltransferase] S-succinyldihydrolipoyllysine + CO2 (R01700, EC 1.2.4.2). Catalysed by 2-oxoglutarate dehydrogenase E1 component: sucA.
5) [Dihydrolipoyllysine-residue succinyltransferase] S-succinyldihydrolipoyllysine <=> Succinyl-CoA + Enzyme N6-(dihydrolipoyl)lysine. Succinyl-CoA + Enzyme N6-(dihydrolipoyl)lysine <=> CoA + [Dihydrolipoyllysine-residue succinyltransferase] S-succinyldihydrolipoyllysine (R02570, EC 2.3.1.61). Catalysed by 2-oxoglutarate dehydrogenase E2 component (dihydrolipoamide succinyltransferase): AX768_08775.
6) Enzyme N6-(dihydrolipoyl)lysine <=> Enzyme N6-(lipoyl)lysine. Enzyme N6-(dihydrolipoyl)lysine + NAD+ <=> Enzyme N6-(lipoyl)lysine + NADH + H+ (R07618, EC 1.8.1.4). Catalysed by dihydrolipoyl dehydrogenase: AX768_05100, AX768_08770, AX768_27255.
7) Succinyl-CoA <=> Succinate. ATP + Succinate + CoA <=> ADP + Orthophosphate + Succinyl-CoA (R00405, EC 6.2.1.5). Catalysed by succinyl-CoA synthetase alpha subunit: AX768_02355; succinyl-CoA synthetase beta subunit: sucC (AX768_02350).
8) Succinate <=> Fumarate. Quinone + Succinate <=> Hydroquinone + Fumarate (R02164, EC 1.3.5.1). Catalysed by succinate dehydrogenase flavoprotein subunit: AX768_22900; succinate dehydrogenase iron-sulfur subunit: sdhB (AX768_22905); succinate dehydrogenase cytochrome b subunit: AX768_22890; succinate dehydrogenase membrane anchor subunit: AX768_22895.
9) Fumarate <=> (S)-Malate. (S)-Malate <=> Fumarate + H2O (R01082, EC 4.2.1.2). Catalysed by fumarate hydratase, class I: AX768_09710; fumarate hydratase, class II: AX768_11015.
10) (S)-Malate <=> Oxaloacetate. (S)-Malate + NAD+ <=> Oxaloacetate + NADH + H+ (R00342, EC 1.1.1.37). Catalysed by malate dehydrogenase: AX768_22875.

Reaction sequence 2:
1) Pyruvate + Thiamin diphosphate => 2-(alpha-Hydroxyethyl)thiamine diphosphate. Pyruvate + Thiamin diphosphate <=> 2-(alpha-Hydroxyethyl)thiamine diphosphate + CO2 (R00014, EC 1.2.4.1). Catalysed by pyruvate dehydrogenase E1 component: aceE (AX768_05090), AX768_08625.
2) 2-(alpha-Hydroxyethyl)thiamine diphosphate + Enzyme N6-(lipoyl)lysine <=> [Dihydrolipoyllysine-residue acetyltransferase] S-acetyldihydrolipoyllysine + Thiamin diphosphate (R03270, EC 1.2.4.1). Catalysed by pyruvate dehydrogenase E1 component: aceE, AX768_08625.
3) [Dihydrolipoyllysine-residue acetyltransferase] S-acetyldihydrolipoyllysine <=> Acetyl-CoA + Enzyme N6-(dihydrolipoyl)lysine. Acetyl-CoA + Enzyme N6-(dihydrolipoyl)lysine <=> CoA + [Dihydrolipoyllysine-residue acetyltransferase] S-acetyldihydrolipoyllysine (R02569, EC 2.3.1.12). Catalysed by pyruvate dehydrogenase E2 component (dihydrolipoyllysine-residue acetyltransferase): AX768_05095.
- Alternative to steps 1-3: Pyruvate => Acetyl-CoA. Pyruvate + CoA + NAD+ <=> Acetyl-CoA + CO2 + NADH + H+ (R00209, EC 1.2.1.104). Catalysed by pyruvate dehydrogenase E1 component: aceE, AX768_08625; dihydrolipoyl dehydrogenase: AX768_05100, AX768_08770, AX768_27255; pyruvate dehydrogenase E2 component (dihydrolipoyllysine-residue acetyltransferase): AX768_05095.
4) Enzyme N6-(dihydrolipoyl)lysine <=> Enzyme N6-(lipoyl)lysine. Reaction R07618 (AX768_05100, AX768_08770, AX768_27255), as in step 6 of reaction sequence 1.

Name of this pathway: Citrate cycle (TCA cycle) - Burkholderia sp. PAMC 28687
KEGG pathway bui00020
Class: Metabolism > Carbohydrate metabolism

Modules complete in this genome:
- Citrate cycle, first carbon oxidation, oxaloacetate => 2-oxoglutarate (M00010)
- Citrate cycle, second carbon oxidation, 2-oxoglutarate => oxaloacetate (M00011)
- Citrate cycle (TCA cycle, Krebs cycle) (M00009)
- Pyruvate oxidation, pyruvate => acetyl-CoA (M00307)
- Methylcitrate cycle (M00982)
